0_base (AuReMe/MeneVal): superpathway of histidine, purine, and pyrimidine biosynthesis
Organism: an organism or community that the file does not name
8 reactions and 13 genes.
The model file names no subsystems; reactions are grouped by the subsystem or pathway that their identifiers have in BiGG, VMH, KEGG or MetaCyc, so a group may be only a fragment of its pathway.

reaction | equation | compartment | EC | gene rule | PMID
Aspartate carbamoyltransferase | L-aspartate + carbamoyl phosphate ⇌ phosphate + H+ + N-carbamoyl-L-aspartate | cytosol | - | (c5345) or (c0041) or (c5344) or (c3448) | -
Dihydroorotase | H2O + (S)-dihydroorotate ⇌ N-carbamoyl-L-aspartate + H+ | cytosol | - | c1329 | -
Orotate phosphoribosyltransferase | orotidine 5'-phosphate + diphosphate ⇌ 5-phospho-α-D-ribose 1-diphosphate + orotate | cytosol | - | c4466 | -
Ribose-phosphate pyrophosphokinase | D-ribose 5-phosphate + ATP ⇌ AMP + H+ + 5-phospho-α-D-ribose 1-diphosphate | cytosol | - | c1665 | -
Orotidine 5'-phosphate decarboxylase | orotidine 5'-phosphate + H+ → UMP + CO2 | cytosol | - | (c1750) or (c5285) | -
Cytidylate kinase | ATP + UMP → ADP + UDP | cytosol | - | (c0207) or (c1048) | -
Nucleoside diphosphate kinase | UDP + ATP → ADP + UTP | cytosol | - | c3041 | -
CTP synthase | ATP + L-glutamine + UTP + H2O → ADP + 2 H+ + phosphate + CTP + L-glutamate | cytosol | - | c3345 | -

Genes: c5345, c0041, c5344, c3448, c3345, c1329, c4466, c1750, c5285, c1665, c0207, c1048, c3041